Anaerobic benzoate metabolism|Isoleucine degradation|Acetyl-CoA fermentation to Butyrate|Polyhydroxybutyrate metabolism|Fatty acid degradation regulons|Butanol Biosynthesis|Carbonate Biomineralization|n-Phenylalkanoic acid degradation|Valine degradation in an organism or community that the file does not name
Subsystem of MEint3864Balanced (celawson87/reverseEcology), a genome-scale metabolic model of an organism or community that the file does not name. It holds 9 reactions and 2 genes.

- H2O + Methacrylyl-CoA <=> (S)-3-Hydroxyisobutyryl-CoA in the cytoplasm. (S)-3-Hydroxyisobutyryl-CoA hydro-lyase (EC 4.2.1.17), encoded by kb|g.236119.CDS.211 or kb|g.236119.CDS.261.
- (S)-3-Hydroxytetradecanoyl-CoA <=> H2O + (2E)-Tetradecenoyl-CoA in the cytoplasm. (S)-3-Hydroxytetradecanoyl-CoA hydro-lyase (EC 4.2.1.17, 4.2.1.74), encoded by kb|g.236119.CDS.211 or kb|g.236119.CDS.261.
- (S)-Hydroxydecanoyl-CoA <=> H2O + (2E)-Decenoyl-CoA in the cytoplasm. (S)-Hydroxydecanoyl-CoA hydro-lyase (EC 4.2.1.17, 4.2.1.74), encoded by kb|g.236119.CDS.211 or kb|g.236119.CDS.261.
- (S)-3-Hydroxydodecanoyl-CoA <=> H2O + (2E)-Dodecenoyl-CoA in the cytoplasm. (S)-3-Hydroxydodecanoyl-CoA hydro-lyase (EC 4.2.1.17, 4.2.1.74), encoded by kb|g.236119.CDS.211 or kb|g.236119.CDS.261.
- (S)-3-Hydroxybutyryl-CoA <=> Crotonyl-CoA + H2O in the cytoplasm. (S)-3-Hydroxybutanoyl-CoA hydro-lyase (EC 4.2.1.17), encoded by kb|g.236119.CDS.211 or kb|g.236119.CDS.261.
- (S)-Hydroxyhexanoyl-CoA <=> H2O + (2E)-Hexenoyl-CoA in the cytoplasm. (S)-Hydroxyhexanoyl-CoA hydro-lyase (EC 4.2.1.17, 4.2.1.74), encoded by kb|g.236119.CDS.211 or kb|g.236119.CDS.261.
- 2-methyl-3-hydroxy-butyryl-CoA <=> H2O + Tiglyl-CoA in the cytoplasm. (2S,3S)-3-Hydroxy-2-methylbutanoyl-CoA hydro-liase (EC 4.2.1.17), encoded by kb|g.236119.CDS.211 or kb|g.236119.CDS.261.
- (S)-3-Hydroxyhexadecanoyl-CoA <=> H2O + (2E)-Hexadecenoyl-CoA in the cytoplasm. (S)-3-Hydroxyhexadecanoyl-CoA hydro-lyase (EC 4.2.1.17, 4.2.1.74), encoded by kb|g.236119.CDS.211 or kb|g.236119.CDS.261.
- (S)-Hydroxyoctanoyl-CoA <=> H2O + (2E)-Octenoyl-CoA in the cytoplasm. (S)-Hydroxyoctanoyl-CoA hydro-lyase (EC 4.2.1.17, 4.2.1.74), encoded by kb|g.236119.CDS.211 or kb|g.236119.CDS.261.

Genes: kb|g.236119.CDS.211, kb|g.236119.CDS.261